One subsystem of model_aferrooxidans_tese (ruirnunes/MicrobialCommunity), a genome-scale metabolic model of an organism or community that the file does not name: 19 reactions and 24 genes.

- NAD+ + H2O + Acetaldehyde -> Acetate + NADH + H+ in the cytoplasmic. Acetaldehyde + NAD+ + H2O => Acetate + NADH + H+ (EC 1.2.1.5, 1.2.1.3), encoded by Afer_0265.
- Acetate + CoA + ATP <-> ADP + Orthophosphate + Acetyl-CoA in the cytoplasmic. ATP + Acetate + CoA <=> ADP + Acetyl-CoA + Orthophosphate (EC 6.2.1.13), encoded by Afer_1200.
- H2O + 3-Methyl-2-oxobutanoic acid + Acetyl-CoA -> CoA + alpha-Isopropylmalate in the cytoplasmic. Acetyl-CoA + 3-Methyl-2-oxobutanoic acid + H2O => alpha-Isopropylmalate + CoA (EC 2.3.3.13), encoded by Afer_1529.
- 2 Acetyl-CoA <-> Acetoacetyl-CoA + CoA in the cytoplasmic. 2 Acetyl-CoA <=> CoA + Acetoacetyl-CoA (EC 2.3.1.9, 2.3.1.16), encoded by Afer_0106.
- H2O + Acetyl-CoA -> Acetate + CoA in the cytoplasmic. Acetyl-CoA + H2O => CoA + Acetate (EC 3.1.2.1), encoded by Afer_1834.
- Acetate + ATP <-> Diphosphate + Acetyl adenylate in the cytoplasmic. ATP + Acetate <=> Diphosphate + Acetyl adenylate (EC 6.2.1.1), encoded by Afer_1149 or Afer_1641 or Afer_1286.
- CoA + Acetyl adenylate -> AMP + Acetyl-CoA in the cytoplasmic. Acetyl adenylate + CoA => AMP + Acetyl-CoA (EC 6.2.1.1), encoded by Afer_1641 or Afer_1149 or Afer_1286.
- ATP + HCO3- + Acetyl-CoA + H+ -> ADP + Orthophosphate + Malonyl-CoA in the cytoplasmic. ATP + Acetyl-CoA + HCO3- => ADP + Orthophosphate + Malonyl-CoA (EC 6.4.1.2), encoded by Afer_0730 or Afer_1032.
- Glyoxylate + H2O + Acetyl-CoA -> (S)-Malate + CoA in the cytoplasmic. Acetyl-CoA + H2O + Glyoxylate => (S)-Malate + CoA (EC 2.3.3.9), no gene assigned.
- (S)-Malate + NADP+ -> NADPH + CO2 + Pyruvate + H+ in the cytoplasmic. (S)-Malate + NADP+ => Pyruvate + CO2 + NADPH + H+ (EC 1.1.1.40), encoded by Afer_1947 or Afer_0622.
- Thiamin diphosphate + Pyruvate -> 2-(alpha-Hydroxyethyl)thiamine diphosphate + CO2 in the cytoplasmic. Pyruvate + Thiamin diphosphate => 2-(alpha-Hydroxyethyl)thiamine diphosphate + CO2 (EC 4.1.1.1, 2.2.1.6, 1.2.4.1), encoded by Afer_0824 or Afer_0713 or Afer_1547 or Afer_1546 or Afer_0823 or Afer_1601.
- Orthophosphate + ATP + Pyruvate <-> Diphosphate + Phosphoenolpyruvate + AMP in the cytoplasmic. ATP + Pyruvate + Orthophosphate <=> AMP + Phosphoenolpyruvate + Diphosphate (EC 2.7.9.1), encoded by Afer_1262.
- Phosphoenolpyruvate + CO2 + H2O -> Orthophosphate + Oxaloacetate in the cytoplasmic. H2O + CO2 + Phosphoenolpyruvate => Orthophosphate + Oxaloacetate (EC 4.1.1.31), encoded by Afer_0101.
- GTP + Oxaloacetate -> Phosphoenolpyruvate + CO2 + GDP in the cytoplasmic. GTP + Oxaloacetate => GDP + Phosphoenolpyruvate + CO2 (EC 4.1.1.32), encoded by Afer_0693.
- ADP + Phosphoenolpyruvate -> ATP + Pyruvate in the cytoplasmic. ADP + Phosphoenolpyruvate => ATP + Pyruvate (EC 2.7.1.40), encoded by Afer_1114.
- ITP + Oxaloacetate <-> Phosphoenolpyruvate + CO2 + IDP in the cytoplasmic. ITP + Oxaloacetate <=> IDP + Phosphoenolpyruvate + CO2 (EC 4.1.1.32), encoded by Afer_0693.
- Oxaloacetate + NADH + H+ <-> (S)-Malate + NAD+ in the cytoplasmic. NADH + Oxaloacetate + H+ <=> NAD+ + (S)-Malate (EC 1.1.1.37), encoded by Afer_1880.
- (S)-Malate <-> Fumarate + H2O in the cytoplasmic. (S)-Malate <=> Fumarate + H2O (EC 4.2.1.2), encoded by Afer_1786.
- Oxaloacetate -> CO2 + Pyruvate in the cytoplasmic. Oxaloacetate => Pyruvate + CO2 (EC 1.1.1.38, 1.1.1.40, 4.1.1.112), encoded by Afer_1947 or Afer_0622.

Subsystem: Pyruvate metabolism